Glycerophospholipid metabolism in Mycobacterium bovis (strain ATCC BAA-935 / AF2122/97)
Subsystem of Path2Models BMID000000140777, a genome-scale metabolic model of Mycobacterium bovis (strain ATCC BAA-935 / AF2122/97). It holds 16 reactions and 17 genes.
The model assigns no subsystems; reactions are grouped by the KEGG pathway of their KEGG reaction, so a group may be only a fragment of its pathway. Arrows are two-way because the pipeline did not curate directions.

1. CDP-diacylglycerol:L-serine 3-phosphatidyltransferase, EC 2.7.8.8
   H(+) + CMP + 3-sn-phosphatidyl-L-serine ⇌ a CDP-diacylglycerol + L-serine  (intracellular)
   Genes: Mb0444c

2. CTP:phosphatidate cytidyltransferase, EC 2.7.7.41
   H(+) + diphosphate(3-) + a CDP-diacylglycerol ⇌ H(+) + a 1,2-diacylglycerol-3-phosphate + CTP(3-)  (intracellular)
   Genes: Mb2905c

3. acyl-CoA:1-acyl-sn-glycerol-3-phosphate 2-O-acyltransferase, EC 2.3.1.51
   a 1,2-diacylglycerol-3-phosphate + CoA ⇌ 1-acyl-sn-glycerol 3-phosphate + acyl-CoA  (intracellular)
   Genes: Mb2204c

4. acyl-CoA:sn-glycerol-3-phosphate 1-O-acyltransferase, EC 2.3.1.15
   CoA + 1-acyl-sn-glycerol 3-phosphate ⇌ acyl-CoA + sn-glycerol 3-phosphate(2-)  (intracellular)
   Genes: Mb1577 or Mb2507c

5. Phosphatidylglycerol cholinephosphohydrolase, EC 3.1.4.3
   H2O + sn-glycerol 3-phosphate(2-) ⇌ H(+) + 1,2-diacyl-sn-glycerol + sn-glycerol 3-phosphate(2-)  (intracellular)
   Genes: Mb1784c

6. Phosphatidylcholine cholinephosphohydrolase, EC 3.1.4.3
   H(+) + choline phosphate + 1,2-diacyl-sn-glycerol ⇌ a 1,2-diacyl-sn-glycero-3-phosphocholine + H2O  (intracellular)
   Genes: Mb1784c

7. Phosphatidylethanolamine ethanolaminephosphohydrolase, EC 3.1.4.3
   H2O + sn-glycero-3-phosphoethanolamine zwitterion ⇌ phosphoethanolamine + 1,2-diacyl-sn-glycerol  (intracellular)
   Genes: Mb1784c

8. sn-Glycero-3-phosphoethanolamine glycerophosphohydrolase, EC 3.1.4.2, 3.1.4.46
   H2O + sn-glycero-3-phosphoethanolamine zwitterion ⇌ H(+) + ethanolamine + sn-glycerol 3-phosphate(2-)  (intracellular)
   Genes: Mb0325c or Mb3872c

9. L-1-phosphatidylethanolamine:L-serine phosphatidyltransferase, EC 2.7.8.29
   ethanolamine + 3-sn-phosphatidyl-L-serine ⇌ sn-glycero-3-phosphoethanolamine zwitterion + L-serine  (intracellular)
   Genes: Mb0445c

10. Phsophatidyl-L-serine carboxy-lyase, EC 4.1.1.65
   H(+) + 3-sn-phosphatidyl-L-serine ⇌ CO(2) + sn-glycero-3-phosphoethanolamine zwitterion  (intracellular)
   Genes: Mb0445c

11. sn-Glycerol-3-phosphate:NAD+ 2-oxidoreductase, EC 1.1.1.261, 1.1.1.8, 1.1.1.94
   H(+) + NADH(2-) + glycerone phosphate ⇌ sn-glycerol 3-phosphate(2-) + NAD(+)  (intracellular)
   Genes: Mb0579c or Mb3006c

12. sn-Glycerol-3-phosphate:NADP+ 2-oxidoreductase, EC 1.1.1.261, 1.1.1.94
   H(+) + NADPH + glycerone phosphate ⇌ NADP(+) + sn-glycerol 3-phosphate(2-)  (intracellular)
   Genes: Mb0579c or Mb3006c

13. sn-Glycerol-3-phosphate:(acceptor) 2-oxidoreductase, EC 1.1.5.3, 1.1.99.5
   H(+) + sn-glycerol 3-phosphate(2-) + FAD ⇌ H(+) + FADH2 + glycerone phosphate  (intracellular)
   Genes: Mb2273c or Mb3330c

14. sn-Glycero-3-phosphocholine glycerophosphohydrolase, EC 3.1.4.2, 3.1.4.46
   H2O + L-alpha-glycerophosphocholine ⇌ H(+) + sn-glycerol 3-phosphate(2-) + choline  (intracellular)
   Genes: Mb0325c or Mb3872c

15. CDP-diacylglycerol:sn-glycerol-3-phosphate 3-phosphatidyltransferase, EC 2.7.8.5
   H(+) + CMP + 3-(3-sn-phosphatidyl)-sn-glycerol 1-phosphate ⇌ a CDP-diacylglycerol + sn-glycerol 3-phosphate(2-)  (intracellular)
   Genes: Mb1853 or Mb2644c or Mb2767c

16. CDP-diacylglycerol phosphatidylhydrolase, EC 3.6.1.26
   H2O + a CDP-diacylglycerol ⇌ 2 H(+) + a 1,2-diacylglycerol-3-phosphate + CMP  (intracellular)
   Genes: Mb2311